Cardiolipin Biosynthesis CL(14:0/i-20:0/24:0/25:0) (SMP0204230)

Organism: Homo sapiens
Category: Metabolite Pathway / Metabolic

Description
Cardiolipin (CL) is an important component of the inner mitochondrial membrane where it constitutes about 20% of the total lipid composition. It is essential for the optimal function of numerous enzymes that are involved in mitochondrial energy metabolism (Wikipedia). Cardiolipin biosynthesis occurs mainly in the mitochondria, but there also exists an alternative synthesis route for CDP-diacylglycerol that takes place in the endoplasmic reticulum. This second route may supplement this pathway. All membrane-localized enzymes are coloured dark green in the image. First, dihydroxyacetone phosphate (or glycerone phosphate) from glycolysis is used by the cytosolic enzyme glycerol-3-phosphate dehydrogenase [NAD(+)] to synthesize sn-glycerol 3-phosphate. Second, the mitochondrial outer membrane enzyme glycerol-3-phosphate acyltransferase esterifies an acyl-group to the sn-1 position of sn-glycerol 3-phosphate to form 1-acyl-sn-glycerol 3-phosphate (lysophosphatidic acid or LPA). Third, the enzyme 1-acyl-sn-glycerol-3-phosphate acyltransferase converts LPA into phosphatidic acid (PA or 1,2-diacyl-sn-glycerol 3-phosphate) by esterifying an acyl-group to the sn-2 position of the glycerol backbone. PA is then transferred to the inner mitochondrial membrane to continue cardiolipin synthesis. Fourth, magnesium-dependent phosphatidate cytidylyltransferase catalyzes the conversion of PA into CDP-diacylglycerol. Fifth, CDP-diacylglycerol--glycerol-3-phosphate 3-phosphatidyltransferase synthesizes phosphatidylglycerophosphate (PGP). Sixth, phosphatidylglycerophosphatase and protein-tyrosine phosphatase dephosphorylates PGP to form phosphatidylglycerol (PG). Last, cardiolipin synthase catalyzes the synthesis of cardiolipin by transferring a phosphatidyl group from a second CDP-diacylglycerol to PG. It requires a divalent metal cation cofactor.

References
PMID 16678169, PMID 21173190, PMID 22409430, PMID 18238778, PMID 24549054, PMID 7772607, PMID 14702039, PMID 17974005